One subsystem of 1496.2747.PATRIC.KEGGprot.bhi (csbl/cdifficile_diet_interactions), a genome-scale metabolic model of an organism or community that the file does not name: 4 reactions and 1 gene.
The model file names no subsystems; reactions are grouped by the subsystem or pathway that their identifiers have in BiGG, VMH, KEGG or MetaCyc, so a group may be only a fragment of its pathway.

1. (-)-Limonene,NADPH:oxygen oxidoreductase (6-hydroxylating), EC 1.14.13.48
   O2 + Limonene + NADPH + H+ -> (-)-trans-Carveol + H2O + NADP  (cytosol)
   Genes: ag:AAC25032

2. Carveol Dehydrogenase, EC 1.1.1.243
   NADP + (-)-trans-Carveol <-> Carvol + NADPH + H+  (cytosol)
   Genes: ag:AAC25032

3. (-)-Limonene,NADPH:oxygen oxidoreductase (7-hydroxylating), EC 1.14.13.49
   NADPH + O2 + H+ + Limonene -> Perillyl alcohol + H2O + NADP  (cytosol)
   Genes: ag:AAC25032

4. Geranyl-Diphosphate Diphosphate-Lyase [Cyclizing, (-)-Endo-Fenchol-Forming], EC 4.2.3.10
   H2O + Geranyldiphosphate <-> Fenchyl alcohol + PPi + H+  (cytosol)

Subsystem: Monoterpenoid biosynthesis